Central Metabolism in an organism or community that the file does not name
Subsystem of SRR9206447.asm1 (Gibbons-Lab/2021_microbiome_course_data), a genome-scale metabolic model of an organism or community that the file does not name. It holds 7 reactions and 8 genes.
The model file names no subsystems; reactions are grouped by the subsystem or pathway that their identifiers have in BiGG, VMH, KEGG or MetaCyc, so a group may be only a fragment of its pathway.

reaction | equation | compartment | EC | gene rule | PMID
1,3-propanediol dehydrogenase | 3-Hydroxypropanal + H+ + NADH ⇌ 1,3-Propanediol + NAD+ | cytosol | 1.1.1.202 | k141_3_22 | -
Isobutyryl-CoA mutase | Butanoyl-CoA ⇌ Isobutyryl-CoA | cytosol | 5.4.99.13 | k141_123_255 | -
Inositol 2-dehydrogenase | Myo-Inositol + NAD+ → 2-Inosose + H+ + NADH | cytosol | 1.1.1.18 | k141_94_120 | -
3-oxoacid CoA-transferase (Succinyl-CoA: acetoacetate) | Acetoacetate + Succinyl-CoA ⇌ Acetoacetyl-CoA + Succinate | cytosol | 2.8.3.5 | k141_68_78 | -
Fumarate reductase / succinate dehydrogenase (irreversible) (periplasmic, membrane potential dissipating) | 2 H+ [periplasm] + Menaquinone 8 [cytosol] + Succinate [cytosol] → Fumarate [cytosol] + 2 H+ [cytosol] + Menaquinol 8 [cytosol] | several | - | k141_37_94 and k141_37_95 and k141_37_96 | -
Pyruvate,phosphate dikinase. | ATP + Phosphate + Pyruvate → AMP + H+ + Phosphoenolpyruvate + Diphosphate | cytosol | 2.7.9.1 | k141_67_42 | -
Vinylacetyl-CoA Delta-isomerase | Vinylacetyl-CoA ⇌ Crotonoyl-CoA | cytosol | 5.3.3.3 | - | -

Genes: k141_3_22, k141_37_94, k141_37_95, k141_37_96, k141_123_255, k141_94_120, k141_68_78, k141_67_42